Cardiolipin Biosynthesis CL(i-12:0/i-12:0/i-18:0/a-21:0)[rac] (SMP0431619)

Organism: Mus musculus
Category: Metabolite Pathway / Metabolic

Description:
Cardiolipin (CL) is an important component of the inner mitochondrial membrane where it constitutes about 20% of the total lipid composition. It is essential for the optimal function of numerous enzymes that are involved in mitochondrial energy metabolism (Wikipedia). Cardiolipin biosynthesis occurs mainly in the mitochondria, but there also exists an alternative synthesis route for CDP-diacylglycerol that takes place in the endoplasmic reticulum. This second route may supplement this pathway. All membrane-localized enzymes are coloured dark green in the image. First, dihydroxyacetone phosphate (or glycerone phosphate) from glycolysis is used by the cytosolic enzyme glycerol-3-phosphate dehydrogenase [NAD(+)] to synthesize sn-glycerol 3-phosphate. Second, the mitochondrial outer membrane enzyme glycerol-3-phosphate acyltransferase esterifies an acyl-group to the sn-1 position of sn-glycerol 3-phosphate to form 1-acyl-sn-glycerol 3-phosphate (lysophosphatidic acid or LPA). Third, the enzyme 1-acyl-sn-glycerol-3-phosphate acyltransferase converts LPA into phosphatidic acid (PA or 1,2-diacyl-sn-glycerol 3-phosphate) by esterifying an acyl-group to the sn-2 position of the glycerol backbone. PA is then transferred to the inner mitochondrial membrane to continue cardiolipin synthesis. Fourth, magnesium-dependent phosphatidate cytidylyltransferase catalyzes the conversion of PA into CDP-diacylglycerol. Fifth, CDP-diacylglycerol--glycerol-3-phosphate 3-phosphatidyltransferase synthesizes phosphatidylglycerophosphate (PGP). Sixth, phosphatidylglycerophosphatase and protein-tyrosine phosphatase dephosphorylates PGP to form phosphatidylglycerol (PG). Last, cardiolipin synthase catalyzes the synthesis of cardiolipin by transferring a phosphatidyl group from a second CDP-diacylglycerol to PG. It requires a divalent metal cation cofactor.

Proteins:
Glycerol-3-phosphate dehydrogenase [NAD(+)], cytoplasmic (Gpd1, P13707); Glycerol-3-phosphate dehydrogenase [NAD(+)], cytoplasmic (Gpd1, Q5DTS5); 1-Acyl-sn-glycerol-3-phosphate acyltransferase epsilon (Agpat5, Q9D1E8); 1-acyl-sn-glycerol-3-phosphate acyltransferase epsilon (Agpat5, Q8CGN6); Phosphatidate cytidylyltransferase 2 (Cds2, Q99L43); Phosphatidate cytidylyltransferase 2 (Cds2, Q6NSU1); CDP-diacylglycerol--glycerol-3-phosphate 3-phosphatidyltransferase, mitochondrial (Pgs1, Q8BHF7); CDP-diacylglycerol--glycerol-3-phosphate 3-phosphatidyltransferase, mitochondrial (Pgs1, Q8R4R7); Phosphatidylglycerophosphatase and protein-tyrosine phosphatase 1 (Ptpmt1, Q66GT5); Phosphatidylglycerophosphatase and protein-tyrosine phosphatase 1 (Ptpmt1, Q9D622); Glycerol-3-phosphate acyltransferase; Cardiolipin synthase

Genes in the diagram:
Gpam, Crls1

Metabolites:
CDP-DG(i-12:0/i-12:0); CDP-DG(i-18:0/a-21:0); Coenzyme A; Cytidine monophosphate; Cytidine triphosphate; Dihydroxyacetone phosphate; Glycerol 3-phosphate; Hydrogen Ion; Isododecanoyl-CoA; LysoPA(i-12:0/0:0); NAD; NADH; PA(i-12:0/i-12:0); PG(16:0/16:0); PGP(i-12:0/i-12:0); Phosphate; Pyrophosphate; Water

Reactions among these elements:
1. Dihydroxyacetone phosphate + NADH => Glycerol 3-phosphate + NAD; catalyst: Glycerol-3-phosphate dehydrogenase [NAD(+)], cytoplasmic (Gpd1)
2. Isododecanoyl-CoA + Glycerol 3-phosphate => Coenzyme A + LysoPA(i-12:0/0:0); catalyst: Glycerol-3-phosphate acyltransferase
3. LysoPA(i-12:0/0:0) + Isododecanoyl-CoA => PA(i-12:0/i-12:0) + Coenzyme A; catalyst: 1-Acyl-sn-glycerol-3-phosphate acyltransferase epsilon
4. Cytidine triphosphate + PA(i-12:0/i-12:0) => Pyrophosphate + CDP-DG(i-12:0/i-12:0); catalyst: Phosphatidate cytidylyltransferase 2
5. CDP-DG(i-12:0/i-12:0) + Glycerol 3-phosphate => PGP(i-12:0/i-12:0) + Cytidine monophosphate; catalyst: CDP-diacylglycerol--glycerol-3-phosphate 3-phosphatidyltransferase, mitochondrial

References:
PMID 3027100, PMID 3755721, PMID 3015943, PMID 1721057, PMID 16682971, PMID 16141072